Pathway: Peroxisome - Nitratidesulfovibrio vulgaris Hildenborough
KEGG pathway dvu04146
Organism: Nitratidesulfovibrio vulgaris Hildenborough (Prokaryotes > Bacteria > Thermodesulfobacteriota > Nitratidesulfovibrio)
Genes are placed on KEGG's reference pathway by orthology. The organism may not use every step.
Class: Cellular Processes > Transport and catabolism

Genes:
  fadD (DVU_1453): long-chain-fatty-acid--CoA ligase [K01897; EC 6.2.1.3]
  DVU_3119: AMP-binding enzyme family protein [K01897; EC 6.2.1.3]
  DVU_3121: aminotransferase, class V [K00830; EC 2.6.1.44, 2.6.1.45, 2.6.1.51]
  icd (DVU_0477): isocitrate dehydrogenase, NADP-dependent [K00031; EC 1.1.1.42]
  katA (DVUA0091): catalase [K03781; EC 1.11.1.6]
  sodB (DVU_2410): superoxide dismutase, Fe [K04564; EC 1.15.1.1]
